2702.104 (emmamglass/Gardnerella_Pangenome): Glycerolipid metabolism
Organism: Gardnerella vaginalis
6 reactions and 8 genes.
The model file names no subsystems; reactions are grouped by the subsystem or pathway that their identifiers have in BiGG, VMH, KEGG or MetaCyc, so a group may be only a fragment of its pathway.
Identifiers like bdn:BBDE_0462 are KEGG genes, often of other species, which seem to stand in for this genome's matching genes.

- 1,2-Diacyl-sn-glycerol + ATP <-> 1,2-diacyl-sn-glycerol 3-phosphate + ADP + H+ in the cytosol. ATP:1,2-diacylglycerol 3-phosphotransferase (EC 2.7.1.107), encoded by bdn:BBDE_0462 or apr:Apre_0330.
- CoA + 2 H+ + 1,2-diacyl-sn-glycerol 3-phosphate <-> 1-Acyl-sn-glycerol 3-phosphate + Acyl-CoA in the cytosol. Acyl-Coa:1-Acyl-Sn-Glycerol-3-Phosphate 2-O-Acyltransferase (EC 2.3.1.51), encoded by aey:CDG81_06980 or gvg:HMPREF0421_20601.
- Glycerol-3-phosphate + H2O -> Glycerol + Phosphate in the cytosol. Sn-Glycerol-3-Phosphate Phosphohydrolase (EC 3.1.3.21), encoded by gvh:HMPREF9231_0959 or goq:ACH46_11765.
- H2O + 1,2-Diacyl-sn-glycerol <-> Glyceride + Carboxylic acid + H+ in the cytosol. Diacylglycerol Acylhydrolase (EC 3.1.1.3, 3.1.1.79), encoded by pbw:D172_005850.
- Triglyceride + H2O <-> 1,2-Diacyl-sn-glycerol + Fatty acid + H+ in the cytosol. Triacylglycerol acylhydrolase (EC 3.1.1.3), encoded by pbw:D172_005850.
- UDP-glucose + 1,2-Diacyl-sn-glycerol <-> Glcbeta1->3acyl2Gro + UDP in the cytosol. UDPglucose:1,2-diacylglycerol 3-D-glucosyltransferase (EC 2.4.1.157, 2.4.1.336), encoded by gvg:HMPREF0421_20434.

Genes: bdn:BBDE_0462, apr:Apre_0330, gvh:HMPREF9231_0959, goq:ACH46_11765, pbw:D172_005850, aey:CDG81_06980, gvg:HMPREF0421_20601, gvg:HMPREF0421_20434